ROS detoxification in Bacillus amyloliquefaciens Y2
Subsystem of AGORA2 Bacillus amyloliquefaciens Y2, a genome-scale metabolic model of Bacillus amyloliquefaciens Y2, version 2.01. It holds 3 reactions and 10 genes.

1. Superoxide Dismutase, EC 1.15.1.1
   2 H+ + 2 superoxide => Hydrogen peroxide + O2  (cytosol)
   Genes: MUS_RS13055 or MUS_RS10805 or MUS_RS10845
   KEGG R00275; MetaNetX MNXR104498

2. hydrogen peroxide reductase (thioredoxin), EC 1.11.1.7
   Hydrogen peroxide + Reduced thioredoxin => 2 H2O + Oxidized thioredoxin  (cytosol)
   Genes: MUS_RS02350 or MUS_RS09750 or MUS_RS16660 or MUS_RS14480
   MetaNetX MNXR84323

3. Hydrogen-Peroxide:Hydrogen-Peroxide Oxidoreductase Ec:1.11.1.6
   2 Hydrogen peroxide => 2 H2O + O2  (cytosol)
   Genes: MUS_RS04470 or MUS_RS19700 or MUS_RS19815
   MetaNetX MNXR1045

Genes: MUS_RS13055, MUS_RS10805, MUS_RS10845, MUS_RS02350, MUS_RS09750, MUS_RS16660, MUS_RS14480, MUS_RS04470, MUS_RS19700, MUS_RS19815